Glyoxylate Metabolism in Pseudomonas putida KT2440
Subsystem of m9-EX_glc_e:7.44Context_Model (extrevaro/e-merlin), a genome-scale metabolic model of Pseudomonas putida KT2440. It holds 3 reactions and 3 genes.
The model file names no subsystems; reactions are grouped by the subsystem or pathway that their identifiers have in BiGG, VMH, KEGG or MetaCyc, so a group may be only a fragment of its pathway.

reaction | equation | compartment | EC | gene rule | PMID
Glyoxalate carboligase | 2 Glyoxylate + H+ → 2-Hydroxy-3-oxopropanoate + CO2 | cytosol | 4.1.1.47 | PP_4297 | -
Glycerate kinase | ATP C10H12N5O13P3 + (R)-Glycerate → 3-Phospho-D-glycerate + ADP C10H12N5O10P2 + H+ | cytosol | 2.7.1.31 | PP_3178 | -
Glycolate dehydrogenase (NAD) | Glyoxylate + H+ + NADH → Glycolate C2H3O3 + NAD+ | cytosol | 1.1.1.26, 1.1.1.29, 1.1.1.79 | PP_0762 | -